One subsystem of Published model iJO1366, a genome-scale metabolic model of Escherichia coli str. K-12 substr. MG1655: 8 reactions and 10 genes.
The model file names no subsystems; reactions are grouped by the subsystem or pathway that their identifiers have in BiGG, VMH, KEGG or MetaCyc, so a group may be only a fragment of its pathway.

reaction | equation | compartment | EC | gene rule | PMID
Isocitrate lyase | Isocitrate → Glyoxylate + Succinate | cytoplasm | 4.1.3.1 | aceA | -
malate synthase | Acetyl-CoA + Glyoxylate + H2O → Coenzyme A + H+ + L-Malate | cytoplasm | 2.3.3.9 | aceB or glcB | -
malic enzyme (NAD) | L-Malate + Nicotinamide adenine dinucleotide → CO2 + Nicotinamide adenine dinucleotide - reduced + Pyruvate | cytoplasm | 1.1.1.38, 1.1.1.39 | maeA | -
malic enzyme (NADP) | L-Malate + Nicotinamide adenine dinucleotide phosphate → CO2 + Nicotinamide adenine dinucleotide phosphate - reduced + Pyruvate | cytoplasm | 1.1.1.40 | maeB | -
inorganic diphosphatase | H2O + Diphosphate → H+ + 2 Phosphate | cytoplasm | 3.6.1.1 | umpG or ppa or ppx | -
inorganic triphosphatase | H2O + Inorganic triphosphate → H+ + Phosphate + Diphosphate | cytoplasm | 3.6.1.25 | ppx or umpG | -
phosphoenolpyruvate carboxylase | CO2 + H2O + Phosphoenolpyruvate → H+ + Oxaloacetate + Phosphate | cytoplasm | 4.1.1.31 | ppc | -
phosphoenolpyruvate carboxykinase | ATP + Oxaloacetate → ADP + CO2 + Phosphoenolpyruvate | cytoplasm | 4.1.1.49 | pck | -

Genes: aceA, aceB, glcB, maeA, maeB, umpG, ppa, ppx, ppc, pck

Subsystem: Anaplerotic Reactions